assimilatory sulfate reduction II in an organism or community that the file does not name
Subsystem of azospira_genomic (mishakula-group/community_sampling), a genome-scale metabolic model of an organism or community that the file does not name. It holds 3 reactions and 4 genes.
The model file names no subsystems; reactions are grouped by the subsystem or pathway that their identifiers have in BiGG, VMH, KEGG or MetaCyc, so a group may be only a fragment of its pathway.

1. ATP:sulfate adenylyltransferase (oryzae_SADT_oryzae_c), EC 2.7.7.4
   ATP0 [oryzae_c] + Sulfate0 [oryzae_c] + 0.01 oryzae_SADT_oryzae_c upper bound [fraction_reaction] <=> PPi0 [oryzae_c] + APS0 [oryzae_c] + 0.01 oryzae_SADT_oryzae_c lower bound [fraction_reaction]
   Genes: oryzae_NC_016616_1_2092591_2091362 and oryzae_NC_016616_1_2093547_2092615
   KEGG R00529; MetaNetX MNXR104240

2. AMP,sulfite:glutathione-disulfide oxidoreductase (adenosine-5'-phosphosulfate-forming) (oryzae_GTHAMPOR_oryzae_c), EC 1.8.4.9
   2 GSH0 [oryzae_c] + APS0 [oryzae_c] + 0.01 oryzae_GTHAMPOR_oryzae_c lower bound [fraction_reaction] => H+0 [oryzae_c] + AMP0 [oryzae_c] + Sulfite0 [oryzae_c] + Oxidized glutathione0 [oryzae_c]
   Genes: oryzae_NC_016616_1_2094349_2093711
   KEGG R05717; MetaNetX MNXR100441

3. sulphite reductase (oryzae_rxn05902_oryzae_c0_oryzae_c), EC 1.8.7.1
   6 H+0 [oryzae_c] + Sulfite0 [oryzae_c] + 6 Reducedferredoxin0 [oryzae_c] + 0.01 oryzae_rxn05902_oryzae_c0_oryzae_c lower bound [fraction_reaction] => 3 H2O0 [oryzae_c] + H2S0 [oryzae_c] + 6 Oxidizedferredoxin0 [oryzae_c]
   Genes: oryzae_NC_016616_1_2096650_2094998